One subsystem of 585528.19 (emmamglass/Gardnerella_Pangenome), a genome-scale metabolic model of Gardnerella vaginalis ATCC 14018 = JCM 11026: 14 reactions and 10 genes.
The model file names no subsystems; reactions are grouped by the subsystem or pathway that their identifiers have in BiGG, VMH, KEGG or MetaCyc, so a group may be only a fragment of its pathway.
The model names genes by KEGG entries, such as lpil:LIP_0154. These are probably homologs, not this organism's own genes.

1. 5-Formyltetrahydrofolate Cyclo-Ligase, EC 6.3.3.2
   ATP + 5-Formyltetrahydrofolate => ADP + Phosphate + 5-10-Methenyltetrahydrofolate  (cytosol)
   Genes: lpil:LIP_0154

2. N2-Formyl-N1-(5-phospho-D-ribosyl)glycinamide formyltransferase, EC 2.1.2.2
   N-Formyl-GAR + 2 H+ + Tetrahydrofolate <=> 5-10-Methenyltetrahydrofolate + GAR + H2O  (cytosol)
   Genes: gvg:HMPREF0421_20872

3. Methenyltetrahydrofolate Cyclohydrolase, EC 3.5.4.9
   H+ + 10-Formyltetrahydrofolate <=> H2O + 5-10-Methenyltetrahydrofolate  (cytosol)
   Genes: gvg:HMPREF0421_20985

4. Methylenetetrahydrofolate Dehydrogenase (Nadp+), EC 1.5.1.5
   NADPH + 5-10-Methenyltetrahydrofolate <=> NADP + 5-10-Methylenetetrahydrofolate  (cytosol)
   Genes: gvg:HMPREF0421_20985

5. 5-Methyltetrahydrofolate:Nad+ Oxidoreductase, EC 1.5.1.20
   5-10-Methylenetetrahydrofolate + NADH + H+ <=> 5-Methyltetrahydrofolate + NAD  (cytosol)
   Genes: gvh:HMPREF9231_0818 or gvg:HMPREF0421_20745

6. 5,10-methylenetetrahydrofolate reductase (FADH)-(NADP), EC 1.5.1.20
   NADPH + H+ + 5-10-Methylenetetrahydrofolate <=> NADP + 5-Methyltetrahydrofolate  (cytosol)
   Genes: gvh:HMPREF9231_0818 or gvg:HMPREF0421_20745

7. 5,6,7,8-Tetrahydrofolate:Nadp+ Oxidoreductase, EC 1.5.1.3
   Folate + 2 NADPH + 2 H+ <=> 2 NADP + Tetrahydrofolate  (cytosol)
   Genes: gvg:HMPREF0421_20548

8. 5,6,7,8-tetrahydrofolate:NADP+ oxidoreductase, EC 1.5.1.3
   NADP + Tetrahydrofolate <=> NADPH + H+ + Dihydrofolate  (cytosol)
   Genes: gvg:HMPREF0421_20548

9. Dihydrofolate:NAD+ oxidoreductase, EC 1.5.1.3
   Dihydrofolate + NAD <=> NADH + H+ + Folate  (cytosol)
   Genes: gvg:HMPREF0421_20548

10. 5,6,7,8-Tetrahydrofolate:NAD+ oxidoreductase, EC 1.5.1.3
   2 NAD + Tetrahydrofolate <=> 2 NADH + 2 H+ + Folate  (cytosol)
   Genes: gvg:HMPREF0421_20548

11. Dihydrofolate:NADP+ oxidoreductase, EC 1.5.1.3
   NADP + Dihydrofolate <=> NADPH + H+ + Folate  (cytosol)
   Genes: gvg:HMPREF0421_20548

12. 5,6,7,8-Tetrahydrofolate:NAD+ oxidoreductase, EC 1.5.1.3
   NADH + H+ + Dihydrofolate <=> NAD + Tetrahydrofolate  (cytosol)
   Genes: gvg:HMPREF0421_20548

13. 10-Formyltetrahydrofolate:L-methionyl-tRNA N-formyltransferase, EC 2.1.2.9
   10-Formyltetrahydrofolate + L-Methionyl-tRNA <=> N-Formylmethionyl-tRNA + H+ + Tetrahydrofolate  (cytosol)
   Genes: gvg:HMPREF0421_20794 or thep:DYI95_004580 or tmr:Tmar_0918

14. Formate--Tetrahydrofolate Ligase, EC 6.3.4.3
   ATP + Formate + Tetrahydrofolate <=> ADP + Phosphate + 10-Formyltetrahydrofolate  (cytosol)
   Genes: gvg:HMPREF0421_20275

Subsystem: One carbon pool by folate